SRR9205621.asm1 (Gibbons-Lab/2021_microbiome_course_data): Glycine, serine and threonine metabolism
Organism: an organism or community that the file does not name
7 reactions and 9 genes.
The model file names no subsystems; reactions are grouped by the subsystem or pathway that their identifiers have in BiGG, VMH, KEGG or MetaCyc, so a group may be only a fragment of its pathway.

- Choline + NADP+ -> Betaine aldehyde + H+ + NADPH in the cytosol. CHOLD3, encoded by k141_46_139 or k141_49_27.
- Betaine aldehyde + H2O + NAD+ -> Glycine betaine + 2 H+ + NADH in the cytosol. Betaine-aldehyde dehydrogenase (EC 1.2.1.8), no gene assigned.
- Glycine + H+ + Lipoylprotein S2X -> S Aminomethyldihydrolipoylprotein CH6NS2X + CO2 in the cytosol. Glycine-cleavage complex (EC 1.4.4.2), encoded by k141_19_196 or (k141_19_196 and k141_19_257) or (k141_19_196 and k141_46_18) or (k141_19_196 and k141_19_257 and k141_24_171).
- 2-Oxobutanoate + CoA + NAD+ -> CO2 + NADH + Propanoyl-CoA in the cytosol. 2-Oxobutanoate dehydrogenase, cytosolic, encoded by k141_24_171 or k141_29_1.
- L-Serine -> 2-aminoprop-2-enoate + H2O + H+ in the cytosol. SERDA, encoded by k141_46_67.
- 2-aminoprop-2-enoate + H2O + H+ -> Ammonium + Pyruvate in the cytosol. APDH, no gene assigned.
- L-Serine <-> D-Serine in the cytosol. Serine racemase (EC 5.1.1.10, 5.1.1.18), encoded by k141_74_41.

Genes: k141_46_139, k141_49_27, k141_19_196, k141_19_257, k141_46_18, k141_24_171, k141_29_1, k141_46_67, k141_74_41